A KEGG organism pathway
Organism: Planctopirus limnophila (Prokaryotes > Bacteria > Planctomycetota > Planctopirus)
Genes are placed on KEGG's reference pathway by orthology. The organism may not use every step.

Reaction sequence 1
Step 1: Sulfate => Adenylyl sulfate. ATP + Sulfate <=> Diphosphate + Adenylyl sulfate (R00529, EC 2.7.7.4). Catalysed by sulfate adenylyltransferase: Plim_1772.
Step 2: Adenylyl sulfate => 3'-Phosphoadenylyl sulfate. ATP + Adenylyl sulfate <=> ADP + 3'-Phosphoadenylyl sulfate (R00509, EC 2.7.1.25). Catalysed by adenylylsulfate kinase: Plim_0313.
Step 3: 3'-Phosphoadenylyl sulfate => Sulfite. Thioredoxin + 3'-Phosphoadenylyl sulfate <=> Thioredoxin disulfide + Sulfite + Adenosine 3',5'-bisphosphate (R02021, EC 1.8.4.8). Catalysed by phosphoadenosine phosphosulfate reductase: Plim_0369.
Step 4: Sulfite => Hydrogen sulfide. Hydrogen sulfide + 3 NADP+ + 3 H2O <=> Sulfite + 3 NADPH + 3 H+ (R00858, EC 1.8.1.2). Catalysed by sulfite reductase (NADPH) flavoprotein alpha-component: Plim_3056. Alternatively: Hydrogen sulfide + 6 Oxidized ferredoxin + 3 H2O <=> Sulfite + 6 Reduced ferredoxin + 6 H+ (R00859, EC 1.8.7.1). Catalysed by sulfite reductase (ferredoxin): Plim_2758.

Further reactions
* Hydrogen sulfide => L-Cysteine. O-Acetyl-L-serine + Hydrogen sulfide <=> L-Cysteine + Acetate (R00897, EC 2.5.1.47). Catalysed by cysteine synthase: Plim_2737, Plim_2776, Plim_3256.

This pathway is Sulfur cycle - Planctopirus limnophila.
KEGG pathway plm01320
Class: Pathway map

Sulfur is one of the six most common chemical elements CHNOPS that constitute living organisms. This map shows a biogeochemical cycle of sulfur compounds and how different microorganisms are responsible for chemical transformations under different environments including atmospheric, hydrospheric and lithospheric environments. Details of chemical reactions and responsible enzymes are shown in map00920 for Sulfur metabolism. Here chemical transformations are represented by KEGG modules, including sulfur reduction from elemental sulfur to hydrogen sulfide by sulfur-reducing bacteria and archaea, sulfide oxidation from hydrogen sulfide to elemental sulfur by sulfur-oxidizing phototrophs, sulfur oxidataion from thiosulfate to sulfate by sulfur-oxidizing chemotrophs, dissimilatory sulfate reduction by sulfate-reducing bacteria and archaea, and assimilatory sulfate reduction by both prokaryotes and eukaryotes excluding animals.

Modules complete in this genome
* Cysteine biosynthesis, serine => cysteine (M00021)
* Assimilatory sulfate reduction, sulfate => H2S (M00176)
